One subsystem of EMBL GEMs Bacillus thuringiensis YBT 1518, a genome-scale metabolic model of Bacillus thuringiensis YBT 1518: 7 reactions and 13 genes.
The model file names no subsystems; reactions are grouped by the subsystem or pathway that their identifiers have in BiGG, VMH, KEGG or MetaCyc, so a group may be only a fragment of its pathway.

- Acetyl-CoA + Decanoyl CoA ⇌ 3-Oxododecanoyl-CoA + CoA in the cytosol. Acetyl CoA C acyltransferase  decanoyl CoA (EC 2.3.1.16), encoded by WP_001206331.1.
- Acetyl-CoA + Dodecanoyl CoA n C120CoA ⇌ 3-Oxotetradecanoyl-CoA + CoA in the cytosol. Acetyl CoA C acyltransferase  dodecanoyl CoA, encoded by WP_001206331.1.
- O2 + 2 2-Methylbutanoyl-CoA → 2 H2O + 2 Trans-2-Methylbut-2-enoyl-CoA in the cytosol. Acyl CoA dehydrogenase  2 methylbutnoyl CoA (EC 1.3.99.2), encoded by WP_000397279.1 or WP_000416293.1 or WP_023522358.1.
- NAD+ + Decanoyl CoA ⇌ Trans-Dec-2-enoyl-CoA + H+ + NADH in the cytosol. Acyl CoA dehydrogenase  decanoyl CoA (EC 1.1.1, 1.3.99.3), encoded by WP_000545539.1 or WP_001011166.1.
- NAD+ + Dodecanoyl CoA n C120CoA ⇌ H+ + NADH + Trans Dodec 2 enoyl CoA in the cytosol. Acyl CoA dehydrogenase  dodecanoyl CoA, encoded by WP_000545539.1 or WP_001011166.1.
- NAD+ + 3-Hydroxy-2-methylpropanoate → H+ + NADH + S Methylmalonate semialdehyde in the cytosol. 3 hydroxyacyl CoA dehydrogenase, encoded by WP_023523352.1.
- Acetyl-CoA + 17 H+ + 6 Malonyl-CoA + 12 NADPH → 6 CO2 + 7 CoA + 5 H2O + 12 NADP+ + Tetradecanoate (n-C14:0) in the cytosol. B-ketoacyl synthetase (n-C14:0) (EC 2.3.1.41), encoded by WP_000412656.1 and WP_000421885.1 and WP_000515913.1 and WP_000911769.1 and WP_023521420.1 and WP_023522238.1.

Genes: WP_001206331.1, WP_000397279.1, WP_000416293.1, WP_023522358.1, WP_000545539.1, WP_001011166.1, WP_023523352.1, WP_000412656.1, WP_000421885.1, WP_000515913.1, WP_000911769.1, WP_023521420.1, WP_023522238.1

Subsystem: Lipids